445970.5 (emmamglass/ProbioticsAndWomensHealth): Phenylalanine, tyrosine and tryptophan biosynthesis
Organism: Alistipes putredinis DSM 17216
14 reactions and 15 genes.
The model file names no subsystems; reactions are grouped by the subsystem or pathway that their identifiers have in BiGG, VMH, KEGG or MetaCyc, so a group may be only a fragment of its pathway.
Gene identifiers with a prefix, such as afd:Alfi_2879, appear to be sequence matches in KEGG and can belong to other species.

- Shikimate + ATP ⇌ ADP + H+ + 3-phosphoshikimate in the cytosol. ATP:shikimate 3-phosphotransferase (EC 2.7.1.71), encoded by afd:Alfi_2879.
- 3-phosphoshikimate + Phosphoenolpyruvate → Phosphate + 5-O--1-Carboxyvinyl-3-phosphoshikimate in the cytosol. 3-Phosphoshikimate 1-Carboxyvinyltransferase (EC 2.5.1.19), encoded by elt:FGE20_03965 or rbc:BN938_2049 or bacc:BRDCF_p2023 or aok:A3BBH6_22090.
- 5-O--1-Carboxyvinyl-3-phosphoshikimate → Chorismate + Phosphate in the cytosol. Chorismate Synthase (EC 4.2.3.5), encoded by bacc:BRDCF_p2024.
- Chorismate → Prephenate in the cytosol. Chorismate Mutase (EC 5.4.99.5), encoded by parc:CI960_11085.
- Pretyrosine + Oxaloacetate ⇌ Prephenate + L-Aspartate in the cytosol. L-arogenate:2-oxoglutarate aminotransferase (EC 2.6.1.57, 2.6.1.78), encoded by mdv:C5Q96_00430.
- NAD + Prephenate → NADH + CO2 + p-hydroxyphenylpyruvate in the cytosol. Prephenate Dehydrogenase (EC 1.3.1.12), encoded by pdi:BDI_1380.
- L-Glutamine + Chorismate → Pyruvate + L-Glutamate + H+ + Anthranilate in the cytosol. ANS (EC 4.1.3.27), encoded by osp:Odosp_0585.
- Anthranilate + PRPP → N-5-phosphoribosyl-anthranilate + PPi + H+ in the cytosol. ANPRT (EC 2.4.2.18), encoded by daa:AKL17_1428.
- NH3 + Chorismate → H2O + Pyruvate + H+ + Anthranilate in the cytosol. Chorismate Pyruvate-Lyase (Amino-Accepting; Anthranilate-Forming) (EC 4.1.3.27), encoded by osp:Odosp_0585.
- Indoleglycerol phosphate ⇌ Glyceraldehyde3-phosphate + indol in the cytosol. (1S,2R)-1-C-(Indol-3-Yl)Glycerol 3-Phosphate D-Glyceraldehyde-3-Phosphate-Lyase (EC 4.1.2.8, 4.2.1.20), encoded by aok:A3BBH6_28050.
- L-Serine + indol → L-Tryptophan + H2O in the cytosol. L-Serine hydro-lyase (adding indoleglycerol-phosphate) (EC 4.2.1.122, 4.2.1.20), encoded by aok:A3BBH6_28050.
- NADP + Shikimate ⇌ 3-Dehydroshikimate + NADPH + H+ in the cytosol. Shikimate 5-Dehydrogenase (EC 1.1.1.25, 1.1.1.282), encoded by ptp:RCA23_c30470 or acou:A5CBH24_23680.
- H2O + Phosphoenolpyruvate + D-Erythrose4-phosphate → DAHP + Phosphate in the cytosol. Phosphoenolpyruvate:D-Erythrose-4-Phosphate C-(1-Carboxyvinyl)Transferase (Phosphate Hydrolysing, 2-Carboxy-2-Oxoethyl-Forming) (EC 2.5.1.54, 4.1.2.15), no gene assigned.
- DAHP → 5-Dehydroquinate + Phosphate in the cytosol. 3-Dehydroquinate-Synthase-Rxn.D (EC 4.2.3.4), encoded by bacc:BRDCF_p2022.

Genes: elt:FGE20_03965, rbc:BN938_2049, bacc:BRDCF_p2023, aok:A3BBH6_22090, afd:Alfi_2879, aok:A3BBH6_28050, ptp:RCA23_c30470, acou:A5CBH24_23680, mdv:C5Q96_00430, bacc:BRDCF_p2024, bacc:BRDCF_p2022, parc:CI960_11085, daa:AKL17_1428, pdi:BDI_1380, osp:Odosp_0585